Fatty acid synthesis in Bacteroides eggerthii 1 2 48FAA
Subsystem of AGORA2 Bacteroides eggerthii 1 2 48FAA, a genome-scale metabolic model of Bacteroides eggerthii 1 2 48FAA, version 2.01. It holds 115 reactions and 15 genes.

- 2-methylpropionyl-ACP,isobutyryl-ACP + H+ + Malonyl-[acyl-carrier protein] → 4-methyl-3-oxo-pentanoyl-ACP + acyl carrier protein + CO2 in the cytosol. 2-methylpropionyl-ACPmalonyl-[acyl-carrier-protein] C-acyltransferase (decarboxylating) (EC 2.3.1.41), encoded by 665953.3.peg.2092 and 665953.3.peg.902.
- 4-methyl-3-oxo-pentanoyl-ACP + H+ + NADPH ⇌ 4-methyl-3-hydroxy-pentanoyl-ACP + NADP+ in the cytosol. 4-methyl-3-oxo-pentanoyl-ACPNADP+ oxidoreductase (EC 1.1.1.100), encoded by 665953.3.peg.1186 or 665953.3.peg.3032.
- 4-methyl-3-hydroxy-pentanoyl-ACP → 4-methyl-trans-pent-2-enoyl-ACP + H2O in the cytosol. 4-methyl-3-hydroxy-pentanoyl-ACP hydro-lyase (EC 4.2.1.59), encoded by 665953.3.peg.1631.
- 4-methyl-trans-pent-2-enoyl-ACP + H+ + NADH → 4-methyl-pentanoyl-ACP + NAD+ in the cytosol. 4-methyl-trans-pent-2-enoyl-ACPNAD+ oxidoreductase (A-specific) (EC 1.3.1.9), encoded by 665953.3.peg.1602.
- 4-methyl-pentanoyl-ACP + H+ + Malonyl-[acyl-carrier protein] → 6-methyl-3-oxo-heptanoyl-ACP + acyl carrier protein + CO2 in the cytosol. 4-methyl-pentanoyl-ACPmalonyl-[acyl-carrier-protein] C-acyltransferase (decarboxylating) (EC 2.3.1.41), encoded by 665953.3.peg.2092 and 665953.3.peg.902.
- 6-methyl-3-oxo-heptanoyl-ACP + H+ + NADPH ⇌ 6-methyl-3-hydroxy-heptanoyl-ACP + NADP+ in the cytosol. 6-methyl-3-oxo-heptanoyl-ACPNADP+ oxidoreductase (EC 1.1.1.100), encoded by 665953.3.peg.1186 or 665953.3.peg.3032.
- 6-methyl-3-hydroxy-heptanoyl-ACP → 6-methyl-trans-hept-2-enoyl-ACP + H2O in the cytosol. 6-methyl-3-hydroxy-heptanoyl-ACP hydro-lyase (EC 4.2.1.59), encoded by 665953.3.peg.1631.
- 6-methyl-trans-hept-2-enoyl-ACP + H+ + NADH → 6-methyl-heptanoyl-ACP + NAD+ in the cytosol. 6-methyl-trans-hept-2-enoyl-ACPNAD+ oxidoreductase (A-specific) (EC 1.3.1.9), encoded by 665953.3.peg.1602.
- 6-methyl-heptanoyl-ACP + H+ + Malonyl-[acyl-carrier protein] → 8-methyl-3-oxo-nonanoyl-ACP + acyl carrier protein + CO2 in the cytosol. 6-methyl-heptanoyl-ACPmalonyl-[acyl-carrier-protein] C-acyltransferase (decarboxylating) (EC 2.3.1.41), encoded by 665953.3.peg.2092 and 665953.3.peg.902.
- 8-methyl-3-oxo-nonanoyl-ACP + H+ + NADPH ⇌ 8-methyl-3-hydroxy-nonanoyl-ACP + NADP+ in the cytosol. 8-methyl-3-oxo-nonanoyl-ACPNADP+ oxidoreductase (EC 1.1.1.100), encoded by 665953.3.peg.1186 or 665953.3.peg.3032.
- 8-methyl-3-hydroxy-nonanoyl-ACP → 8-methyl-trans-non-2-enoyl-ACP + H2O in the cytosol. 8-methyl-3-hydroxy-nonanoyl-ACP hydro-lyase (EC 4.2.1.59), encoded by 665953.3.peg.1631.
- 8-methyl-trans-non-2-enoyl-ACP + H+ + NADH → 8-methyl-nonanoyl-ACP + NAD+ in the cytosol. 8-methyl-trans-non-2-enoyl-ACPNAD+ oxidoreductase (A-specific) (EC 1.3.1.9), encoded by 665953.3.peg.1602.
- 8-methyl-nonanoyl-ACP + H+ + Malonyl-[acyl-carrier protein] → 10-methyl-3-oxo-undecanoyl-ACP + acyl carrier protein + CO2 in the cytosol. 8-methyl-nonanoyl-ACPmalonyl-[acyl-carrier-protein] C-acyltransferase (decarboxylating) (EC 2.3.1.41), encoded by 665953.3.peg.2092 and 665953.3.peg.902.
- 10-methyl-3-oxo-undecanoyl-ACP + H+ + NADPH ⇌ 10-methyl-3-hydroxy-undecanoyl-ACP + NADP+ in the cytosol. 10-methyl-3-oxo-undecanoyl-ACPNADP+ oxidoreductase (EC 1.1.1.100), encoded by 665953.3.peg.1186 or 665953.3.peg.3032.
- 10-methyl-3-hydroxy-undecanoyl-ACP → 10-methyl-trans-undec-2-enoyl-ACP + H2O in the cytosol. 10-methyl-3-hydroxy-undecanoyl-ACP hydro-lyase (EC 4.2.1.59), encoded by 665953.3.peg.1631.
- 10-methyl-trans-undec-2-enoyl-ACP + H+ + NADH → 10-methyl-undecanoyl-ACP + NAD+ in the cytosol. 10-methyl-trans-undec-2-enoyl-ACPNAD+ oxidoreductase (A-specific) (EC 1.3.1.9), encoded by 665953.3.peg.1602.
- 10-methyl-undecanoyl-ACP + H+ + Malonyl-[acyl-carrier protein] → 12-methyl-3-oxo-tridecanoyl-ACP + acyl carrier protein + CO2 in the cytosol. 10-methyl-undecanoyl-ACPmalonyl-[acyl-carrier-protein] C-acyltransferase (decarboxylating) (EC 2.3.1.41), encoded by 665953.3.peg.2092 and 665953.3.peg.902.
- 12-methyl-3-oxo-tridecanoyl-ACP + H+ + NADPH ⇌ 12-methyl-3-hydroxy-tridecanoyl-ACP + NADP+ in the cytosol. 12-methyl-3-oxo-tridecanoyl-ACPNADP+ oxidoreductase (EC 1.1.1.100), encoded by 665953.3.peg.1186 or 665953.3.peg.3032.
- 12-methyl-3-hydroxy-tridecanoyl-ACP → 12-methyl-trans-tridec-2-enoyl-ACP + H2O in the cytosol. 12-methyl-3-hydroxy-tridecanoyl-ACP hydro-lyase (EC 4.2.1.59), encoded by 665953.3.peg.1631.
- 12-methyl-trans-tridec-2-enoyl-ACP + H+ + NADH → 12-methyl-tridecanoyl-ACP + NAD+ in the cytosol. 12-methyl-trans-tridec-2-enoyl-ACPNAD+ oxidoreductase (A-specific) (EC 1.3.1.9), encoded by 665953.3.peg.1602.
- 12-methyl-tridecanoyl-ACP + H+ + Malonyl-[acyl-carrier protein] → 14-methyl-3-oxo-pentadecanoyl-ACP + acyl carrier protein + CO2 in the cytosol. 12-methyl-tridecanoyl-ACPmalonyl-[acyl-carrier-protein] C-acyltransferase (decarboxylating) (EC 2.3.1.41), encoded by 665953.3.peg.2092 and 665953.3.peg.902.
- 14-methyl-3-oxo-pentadecanoyl-ACP + H+ + NADPH ⇌ 14-methyl-3-hydroxy-pentadecanoyl-ACP + NADP+ in the cytosol. 14-methyl-3-oxo-pentadecanoyl-ACPNADP+ oxidoreductase (EC 1.1.1.100), encoded by 665953.3.peg.1186 or 665953.3.peg.3032.
- 14-methyl-3-hydroxy-pentadecanoyl-ACP → 14-methyl-trans-pentadec-2-enoyl-ACP + H2O in the cytosol. 14-methyl-3-hydroxy-pentadecanoyl-ACP hydro-lyase (EC 4.2.1.59), encoded by 665953.3.peg.1631.
- 14-methyl-trans-pentadec-2-enoyl-ACP + H+ + NADH → 14-methyl-pentadecanoyl-ACP + NAD+ in the cytosol. 14-methyl-trans-pentadec-2-enoyl-ACPNAD+ oxidoreductase (A-specific) (EC 1.3.1.9), encoded by 665953.3.peg.1602.
- 3-methylbutanoyl-ACP,isovaleryl-ACP + H+ + Malonyl-[acyl-carrier protein] → 5-methyl-3-oxo-hexanoyl-ACP + acyl carrier protein + CO2 in the cytosol. 3-methylbutanoyl-ACPmalonyl-[acyl-carrier-protein] C-acyltransferase (decarboxylating) (EC 2.3.1.41), encoded by 665953.3.peg.2092 and 665953.3.peg.902.
- 5-methyl-3-oxo-hexanoyl-ACP + H+ + NADPH ⇌ 5-methyl-3-hydroxy-hexanoyl-ACP + NADP+ in the cytosol. 5-methyl-3-oxo-hexanoyl-ACPNADP+ oxidoreductase (EC 1.1.1.100), encoded by 665953.3.peg.1186 or 665953.3.peg.3032.
- 5-methyl-3-hydroxy-hexanoyl-ACP → 5-methyl-trans-hex-2-enoyl-ACP + H2O in the cytosol. 5-methyl-3-hydroxy-hexanoyl-ACP hydro-lyase (EC 4.2.1.59), encoded by 665953.3.peg.1631.
- 5-methyl-trans-hex-2-enoyl-ACP + H+ + NADH → 5-methyl-hexanoyl-ACP + NAD+ in the cytosol. 5-methyl-trans-hex-2-enoyl-ACPNAD+ oxidoreductase (A-specific) (EC 1.3.1.9), encoded by 665953.3.peg.1602.
- 5-methyl-hexanoyl-ACP + H+ + Malonyl-[acyl-carrier protein] → 7-methyl-3-oxo-octanoyl-ACP + acyl carrier protein + CO2 in the cytosol. 5-methyl-hexanoyl-ACPmalonyl-[acyl-carrier-protein] C-acyltransferase (decarboxylating) (EC 2.3.1.41), encoded by 665953.3.peg.2092 and 665953.3.peg.902.
- 7-methyl-3-oxo-octanoyl-ACP + H+ + NADPH ⇌ 7-methyl-3-hydroxy-octanoyl-ACP + NADP+ in the cytosol. 7-methyl-3-oxo-octanoyl-ACPNADP+ oxidoreductase (EC 1.1.1.100), encoded by 665953.3.peg.1186 or 665953.3.peg.3032.
- 7-methyl-3-hydroxy-octanoyl-ACP → 7-methyl-trans-oct-2-enoyl-ACP + H2O in the cytosol. 7-methyl-3-hydroxy-octanoyl-ACP hydro-lyase (EC 4.2.1.59), encoded by 665953.3.peg.1631.
- 7-methyl-trans-oct-2-enoyl-ACP + H+ + NADH → 7-methyl-octanoyl-ACP + NAD+ in the cytosol. 7-methyl-trans-oct-2-enoyl-ACPNAD+ oxidoreductase (A-specific) (EC 1.3.1.9), encoded by 665953.3.peg.1602.
- 7-methyl-octanoyl-ACP + H+ + Malonyl-[acyl-carrier protein] → 9-methyl-3-oxo-decanoyl-ACP + acyl carrier protein + CO2 in the cytosol. 7-methyl-octanoyl-ACPmalonyl-[acyl-carrier-protein] C-acyltransferase (decarboxylating) (EC 2.3.1.41), encoded by 665953.3.peg.2092 and 665953.3.peg.902.
- 9-methyl-3-oxo-decanoyl-ACP + H+ + NADPH ⇌ 9-methyl-3-hydroxy-decanoyl-ACP + NADP+ in the cytosol. 9-methyl-3-oxo-decanoyl-ACPNADP+ oxidoreductase (EC 1.1.1.100), encoded by 665953.3.peg.1186 or 665953.3.peg.3032.
- 9-methyl-3-hydroxy-decanoyl-ACP → 9-methyl-trans-dec-2-enoyl-ACP + H2O in the cytosol. 9-methyl-3-hydroxy-decanoyl-ACP hydro-lyase (EC 4.2.1.59), encoded by 665953.3.peg.1631.
- 9-methyl-trans-dec-2-enoyl-ACP + H+ + NADH → 9-methyl-decanoyl-ACP + NAD+ in the cytosol. 9-methyl-trans-dec-2-enoyl-ACPNAD+ oxidoreductase (A-specific) (EC 1.3.1.9), encoded by 665953.3.peg.1602.
- 9-methyl-decanoyl-ACP + H+ + Malonyl-[acyl-carrier protein] → 11-methyl-3-oxo-dodecanoyl-ACP + acyl carrier protein + CO2 in the cytosol. 9-methyl-decanoyl-ACPmalonyl-[acyl-carrier-protein] C-acyltransferase (decarboxylating) (EC 2.3.1.41), encoded by 665953.3.peg.2092 and 665953.3.peg.902.
- 11-methyl-3-oxo-dodecanoyl-ACP + H+ + NADPH ⇌ 11-methyl-3-hydroxy-dodecanoyl-ACP + NADP+ in the cytosol. 11-methyl-3-oxo-dodecanoyl-ACPNADP+ oxidoreductase (EC 1.1.1.100), encoded by 665953.3.peg.1186 or 665953.3.peg.3032.
- 11-methyl-3-hydroxy-dodecanoyl-ACP → 11-methyl-trans-dodec-2-enoyl-ACP + H2O in the cytosol. 11-methyl-3-hydroxy-dodecanoyl-ACP hydro-lyase (EC 4.2.1.59), encoded by 665953.3.peg.1631.
- 11-methyl-trans-dodec-2-enoyl-ACP + H+ + NADH → 11-methyl-dodecanoyl-ACP + NAD+ in the cytosol. 11-methyl-trans-dodec-2-enoyl-ACPNAD+ oxidoreductase (A-specific) (EC 1.3.1.9), encoded by 665953.3.peg.1602.
- 11-methyl-dodecanoyl-ACP + H+ + Malonyl-[acyl-carrier protein] → 13-methyl-3-oxo-tetra-decanoyl-ACP + acyl carrier protein + CO2 in the cytosol. 11-methyl-dodecanoyl-ACPmalonyl-[acyl-carrier-protein] C-acyltransferase (decarboxylating) (EC 2.3.1.41), encoded by 665953.3.peg.2092 and 665953.3.peg.902.
- 13-methyl-3-oxo-tetra-decanoyl-ACP + H+ + NADPH ⇌ 13-methyl-3-hydroxy-tetra-decanoyl-ACP + NADP+ in the cytosol. 13-methyl-3-oxo-tetra-decanoyl-ACPNADP+ oxidoreductase (EC 1.1.1.100), encoded by 665953.3.peg.1186 or 665953.3.peg.3032.
- 13-methyl-3-hydroxy-tetra-decanoyl-ACP → 13-methyl-trans-tetra-dec-2-enoyl-ACP + H2O in the cytosol. 13-methyl-3-hydroxy-tetra-decanoyl-ACP hydro-lyase (EC 4.2.1.59), encoded by 665953.3.peg.1631.
- 13-methyl-trans-tetra-dec-2-enoyl-ACP + H+ + NADH → 13-methyl-tetra-decanoyl-ACP + NAD+ in the cytosol. 13-methyl-trans-tetra-dec-2-enoyl-ACPNAD+ oxidoreductase (A-specific) (EC 1.3.1.9), encoded by 665953.3.peg.1602.
- 13-methyl-tetra-decanoyl-ACP + H+ + Malonyl-[acyl-carrier protein] → 15-methyl-3-oxo-hexa-decanoyl-ACP + acyl carrier protein + CO2 in the cytosol. 13-methyl-tetra-decanoyl-ACPmalonyl-[acyl-carrier-protein] C-acyltransferase (decarboxylating) (EC 2.3.1.41), encoded by 665953.3.peg.2092 and 665953.3.peg.902.
- 15-methyl-3-oxo-hexa-decanoyl-ACP + H+ + NADPH ⇌ 15-methyl-3-hydroxy-hexa-decanoyl-ACP + NADP+ in the cytosol. 15-methyl-3-oxo-hexa-decanoyl-ACPNADP+ oxidoreductase (EC 1.1.1.100), encoded by 665953.3.peg.1186 or 665953.3.peg.3032.
- 15-methyl-3-hydroxy-hexa-decanoyl-ACP → 15-methyl-trans-hexa-dec-2-enoyl-ACP + H2O in the cytosol. 15-methyl-3-hydroxy-hexa-decanoyl-ACP hydro-lyase (EC 4.2.1.59), encoded by 665953.3.peg.1631.
- 15-methyl-trans-hexa-dec-2-enoyl-ACP + H+ + NADH → 15-methyl-hexa-decanoyl-ACP + NAD+ in the cytosol. 15-methyl-trans-hexa-dec-2-enoyl-ACPNAD+ oxidoreductase (A-specific) (EC 1.3.1.9), encoded by 665953.3.peg.1602.
- 2-methylbutanoyl-ACP,2-methylbutyryl-ACP + H+ + Malonyl-[acyl-carrier protein] → 4-methyl-3-oxo-hexanoyl-ACP + acyl carrier protein + CO2 in the cytosol. 4-methyl-3-oxo-hexanoyl-ACPmalonyl-[acyl-carrier-protein] C-acyltransferase (decarboxylating) (EC 2.3.1.41), encoded by 665953.3.peg.2092 and 665953.3.peg.902.
- 4-methyl-3-oxo-hexanoyl-ACP + H+ + NADPH ⇌ 4-methyl-3-hydroxy-hexanoyl-ACP + NADP+ in the cytosol. 4-methyl-3-oxo-hexanoyl-ACPNADP+ oxidoreductase (EC 1.1.1.100), encoded by 665953.3.peg.1186 or 665953.3.peg.3032.
- 4-methyl-3-hydroxy-hexanoyl-ACP → 4-methyl-trans-hex-2-enoyl-ACP + H2O in the cytosol. 4-methyl-3-hydroxy-hexanoyl-ACP hydro-lyase (EC 4.2.1.59), encoded by 665953.3.peg.1631.
- 4-methyl-trans-hex-2-enoyl-ACP + H+ + NADH → 4-methyl-hexanoyl-ACP + NAD+ in the cytosol. 4-methyl-trans-hex-2-enoyl-ACPNAD+ oxidoreductase (A-specific) (EC 1.3.1.9), encoded by 665953.3.peg.1602.
- 4-methyl-hexanoyl-ACP + H+ + Malonyl-[acyl-carrier protein] → 6-methyl-3-oxo-octanoyl-ACP + acyl carrier protein + CO2 in the cytosol. 4-methyl-hexanoyl-ACPmalonyl-[acyl-carrier-protein] C-acyltransferase (decarboxylating) (EC 2.3.1.41), encoded by 665953.3.peg.2092 and 665953.3.peg.902.
- 6-methyl-3-oxo-octanoyl-ACP + H+ + NADPH ⇌ 6-methyl-3-hydroxy-octanoyl-ACP + NADP+ in the cytosol. 6-methyl-3-oxo-octanoyl-ACPNADP+ oxidoreductase (EC 1.1.1.100), encoded by 665953.3.peg.1186 or 665953.3.peg.3032.
- 6-methyl-3-hydroxy-octanoyl-ACP → 6-methyl-trans-oct-2-enoyl-ACP + H2O in the cytosol. 6-methyl-3-hydroxy-octanoyl-ACP hydro-lyase (EC 4.2.1.59), encoded by 665953.3.peg.1631.
- 6-methyl-trans-oct-2-enoyl-ACP + H+ + NADH → 6-methyl-octanoyl-ACP + NAD+ in the cytosol. 6-methyl-trans-oct-2-enoyl-ACPNAD+ oxidoreductase (A-specific) (EC 1.3.1.9), encoded by 665953.3.peg.1602.
- 6-methyl-octanoyl-ACP + H+ + Malonyl-[acyl-carrier protein] → 8-methyl-3-oxo-decanoyl-ACP + acyl carrier protein + CO2 in the cytosol. 6-methyl-octanoyl-ACPmalonyl-[acyl-carrier-protein] C-acyltransferase (decarboxylating) (EC 2.3.1.41), encoded by 665953.3.peg.2092 and 665953.3.peg.902.
- 8-methyl-3-oxo-decanoyl-ACP + H+ + NADPH ⇌ 8-methyl-3-hydroxy-decanoyl-ACP + NADP+ in the cytosol. 8-methyl-3-oxo-decanoyl-ACPNADP+ oxidoreductase (EC 1.1.1.100), encoded by 665953.3.peg.1186 or 665953.3.peg.3032.
- 8-methyl-3-hydroxy-decanoyl-ACP → 8-methyl-trans-dec-2-enoyl-ACP + H2O in the cytosol. 8-methyl-3-hydroxy-decanoyl-ACP hydro-lyase (EC 4.2.1.59), encoded by 665953.3.peg.1631.
- 8-methyl-trans-dec-2-enoyl-ACP + H+ + NADH → 8-methyl-decanoyl-ACP + NAD+ in the cytosol. 8-methyl-trans-dec-2-enoyl-ACPNAD+ oxidoreductase (A-specific) (EC 1.3.1.9), encoded by 665953.3.peg.1602.
- 8-methyl-decanoyl-ACP + H+ + Malonyl-[acyl-carrier protein] → 10-methyl-3-oxo-dodecanoyl-ACP + acyl carrier protein + CO2 in the cytosol. 8-methyl-decanoyl-ACPmalonyl-[acyl-carrier-protein] C-acyltransferase (decarboxylating) (EC 2.3.1.41), encoded by 665953.3.peg.2092 and 665953.3.peg.902.
- 10-methyl-3-oxo-dodecanoyl-ACP + H+ + NADPH ⇌ 10-methyl-3-hydroxy-dodecanoyl-ACP + NADP+ in the cytosol. 10-methyl-3-oxo-dodecanoyl-ACPNADP+ oxidoreductase (EC 1.1.1.100), encoded by 665953.3.peg.1186 or 665953.3.peg.3032.
- 10-methyl-3-hydroxy-dodecanoyl-ACP → 10-methyl-trans-dodec-2-enoyl-ACP + H2O in the cytosol. 10-methyl-3-hydroxy-dodecanoyl-ACP hydro-lyase (EC 4.2.1.59), encoded by 665953.3.peg.1631.
- 10-methyl-trans-dodec-2-enoyl-ACP + H+ + NADH → 10-methyl-dodecanoyl-ACP + NAD+ in the cytosol. 10-methyl-trans-dodec-2-enoyl-ACPNAD+ oxidoreductase (A-specific) (EC 1.3.1.9), encoded by 665953.3.peg.1602.
- 10-methyl-dodecanoyl-ACP + H+ + Malonyl-[acyl-carrier protein] → 12-methyl-3-oxo-tetra-decanoyl-ACP + acyl carrier protein + CO2 in the cytosol. 10-methyl-dodecanoyl-ACPmalonyl-[acyl-carrier-protein] C-acyltransferase (decarboxylating) (EC 2.3.1.41), encoded by 665953.3.peg.2092 and 665953.3.peg.902.
- 12-methyl-3-oxo-tetra-decanoyl-ACP + H+ + NADPH ⇌ 12-methyl-3-hydroxy-tetra-decanoyl-ACP + NADP+ in the cytosol. 12-methyl-3-oxo-tetra-decanoyl-ACPNADP+ oxidoreductase (EC 1.1.1.100), encoded by 665953.3.peg.1186 or 665953.3.peg.3032.
- 12-methyl-3-hydroxy-tetra-decanoyl-ACP → 12-methyl-trans-tetra-dec-2-enoyl-ACP + H2O in the cytosol. 12-methyl-3-hydroxy-tetra-decanoyl-ACP hydro-lyase (EC 4.2.1.59), encoded by 665953.3.peg.1631.
- 12-methyl-trans-tetra-dec-2-enoyl-ACP + H+ + NADH → 12-methyl-tetra-decanoyl-ACP + NAD+ in the cytosol. 12-methyl-trans-tetra-dec-2-enoyl-ACPNAD+ oxidoreductase (A-specific) (EC 1.3.1.9), encoded by 665953.3.peg.1602.
- 12-methyl-tetra-decanoyl-ACP + H+ + Malonyl-[acyl-carrier protein] → 14-methyl-3-oxo-hexa-decanoyl-ACP + acyl carrier protein + CO2 in the cytosol. 12-methyl-tetra-decanoyl-ACPmalonyl-[acyl-carrier-protein] C-acyltransferase (decarboxylating) (EC 2.3.1.41), encoded by 665953.3.peg.2092 and 665953.3.peg.902.
- 14-methyl-3-oxo-hexa-decanoyl-ACP + H+ + NADPH ⇌ 14-methyl-3-hydroxy-hexa-decanoyl-ACP + NADP+ in the cytosol. 14-methyl-3-oxo-hexa-decanoyl-ACPNADP+ oxidoreductase (EC 1.1.1.100), encoded by 665953.3.peg.1186 or 665953.3.peg.3032.
- 14-methyl-3-hydroxy-hexa-decanoyl-ACP → 14-methyl-trans-hexa-dec-2-enoyl-ACP + H2O in the cytosol. 14-methyl-3-hydroxy-hexa-decanoyl-ACP hydro-lyase (EC 4.2.1.59), encoded by 665953.3.peg.1631.
- 14-methyl-trans-hexa-dec-2-enoyl-ACP + H+ + NADH → 14-methyl-hexa-decanoyl-ACP + NAD+ in the cytosol. 14-methyl-trans-hexa-dec-2-enoyl-ACPNAD+ oxidoreductase (A-specific) (EC 1.3.1.9), encoded by 665953.3.peg.1602.
- ATP + CoA + tetradecanoate (n-C14:0) ⇌ AMP + Diphosphate + Tetradecanoyl-CoA (n-C14:0CoA) in the cytosol. fatty-acid--CoA ligase (tetradecanoate), encoded by 665953.3.peg.1943 or (665953.3.peg.255 and 665953.3.peg.256 and 665953.3.peg.257) or 665953.3.peg.2868 or 665953.3.peg.3033 or 665953.3.peg.3715 or 665953.3.peg.601 or 665953.3.peg.820.
- ATP + CoA + Hexadecanoate (n-C16:0) → AMP + Palmitoyl-CoA (n-C16:0CoA) + Diphosphate in the cytosol. C160 Fatty Acid Activation (EC 6.2.1.3), encoded by 665953.3.peg.1943 or (665953.3.peg.255 and 665953.3.peg.256 and 665953.3.peg.257) or 665953.3.peg.2868 or 665953.3.peg.3033 or 665953.3.peg.3715 or 665953.3.peg.601 or 665953.3.peg.820.
- ATP + CoA + Hexadecenoate (n-C16:1) ⇌ AMP + Hexadecenoyl-CoA (n-C16:1CoA) + Diphosphate in the cytosol. Fatty-Acid- Coenzyme A Ligase (Hexadecenoate), encoded by 665953.3.peg.1943 or (665953.3.peg.255 and 665953.3.peg.256 and 665953.3.peg.257) or 665953.3.peg.2868 or 665953.3.peg.3033 or 665953.3.peg.3715 or 665953.3.peg.601 or 665953.3.peg.820.
- ATP + CoA + octadecanoate (n-C18:0) → AMP + Diphosphate + Stearoyl-CoA (n-C18:0CoA) in the cytosol. C180 Fatty Acid Activation (EC 6.2.1.3), encoded by 665953.3.peg.1943 or (665953.3.peg.255 and 665953.3.peg.256 and 665953.3.peg.257) or 665953.3.peg.2868 or 665953.3.peg.3033 or 665953.3.peg.3715 or 665953.3.peg.601 or 665953.3.peg.820.
- ATP + CoA + octadecenoate (n-C18:1) → AMP + Octadecenoyl-CoA (n-C18:1CoA) + Diphosphate in the cytosol. C181 Fatty Acid Activation (EC 6.2.1.3), encoded by 665953.3.peg.1943 or (665953.3.peg.255 and 665953.3.peg.256 and 665953.3.peg.257) or 665953.3.peg.2868 or 665953.3.peg.3033 or 665953.3.peg.3715 or 665953.3.peg.601 or 665953.3.peg.820.
- ATP + CoA + Fatty acid (Anteiso-C15:0) ⇌ fa4coa,Anteiso-C15:0 CoA Anteisopentadecanoyl-CoA + AMP + Diphosphate in the cytosol. fatty-acid--CoA ligase (ANTEISO15) (EC 6.2.1.3), encoded by 665953.3.peg.1943 or (665953.3.peg.255 and 665953.3.peg.256 and 665953.3.peg.257) or 665953.3.peg.2868 or 665953.3.peg.3033 or 665953.3.peg.3715 or 665953.3.peg.601 or 665953.3.peg.820.
- ATP + CoA + Fatty acid (Anteiso-C17:0) ⇌ fa12coa,Anteiso-C17:0 CoA Anteisoheptadecanoyl-CoA + AMP + Diphosphate in the cytosol. fatty-acid--CoA ligase (ANTEISO17) (EC 6.2.1.3), encoded by 665953.3.peg.1943 or (665953.3.peg.255 and 665953.3.peg.256 and 665953.3.peg.257) or 665953.3.peg.2868 or 665953.3.peg.3033 or 665953.3.peg.3715 or 665953.3.peg.601 or 665953.3.peg.820.
- ATP + CoA + Fatty acid (Iso-C14:0) ⇌ AMP + fa1coa,Iso-C14:0 CoA Isotetradecanoyl-CoA + Diphosphate in the cytosol. fatty-acid--CoA ligase (ISO14) (EC 6.2.1.3), encoded by 665953.3.peg.1943 or (665953.3.peg.255 and 665953.3.peg.256 and 665953.3.peg.257) or 665953.3.peg.2868 or 665953.3.peg.3033 or 665953.3.peg.3715 or 665953.3.peg.601 or 665953.3.peg.820.
- ATP + CoA + Fatty acid (Iso-C15:0) ⇌ AMP + fa3coa,Iso-C15:0 CoA Isopentadecanoyl-CoA + Diphosphate in the cytosol. fatty-acid--CoA ligase (ISO15) (EC 6.2.1.3), encoded by 665953.3.peg.1943 or (665953.3.peg.255 and 665953.3.peg.256 and 665953.3.peg.257) or 665953.3.peg.2868 or 665953.3.peg.3033 or 665953.3.peg.3715 or 665953.3.peg.601 or 665953.3.peg.820.
- ATP + CoA + Fatty acid (iso-C16:0) ⇌ AMP + fa6coa,Iso-C16:0 CoA Isohexadecanoyl-CoA + Diphosphate in the cytosol. fatty-acid--CoA ligase (ISO16) (EC 6.2.1.3), encoded by 665953.3.peg.1943 or (665953.3.peg.255 and 665953.3.peg.256 and 665953.3.peg.257) or 665953.3.peg.2868 or 665953.3.peg.3033 or 665953.3.peg.3715 or 665953.3.peg.601 or 665953.3.peg.820.
- ATP + CoA + Fatty acid (Iso-C17:0) ⇌ AMP + fa11coa, Iso-C17:0 CoA Isoheptadecanoyl-CoA + Diphosphate in the cytosol. fatty-acid--CoA ligase (ISO17) (EC 6.2.1.3), encoded by 665953.3.peg.1943 or (665953.3.peg.255 and 665953.3.peg.256 and 665953.3.peg.257) or 665953.3.peg.2868 or 665953.3.peg.3033 or 665953.3.peg.3715 or 665953.3.peg.601 or 665953.3.peg.820.
- Acetyl-ACP + H+ + Malonyl-[acyl-carrier protein] → acyl carrier protein + Acetoacetyl-ACP + CO2 in the cytosol. beta-ketoacyl-ACP synthase (EC 2.3.1.41), encoded by 665953.3.peg.2092 and 665953.3.peg.902.
- Acetoacetyl-ACP + H+ + NADPH ⇌ (3R)-3-Hydroxyacyl-[acyl-carrier protein] + NADP+ in the cytosol. 3-oxoacyl-[acyl-carrier-protein] reductase (n-C4:0) (EC 1.1.1.100), encoded by 665953.3.peg.1186 or 665953.3.peg.3032.
- (3R)-3-Hydroxyacyl-[acyl-carrier protein] → But-2-enoyl-[acyl-carrier protein] + H2O in the cytosol. 3-hydroxyacyl-[acyl-carrier-protein] dehydratase (n-C4:0) (EC 4.2.1.59), encoded by 665953.3.peg.1631.
- But-2-enoyl-[acyl-carrier protein] + H+ + NADH → Butyryl-ACP (n-C4:0ACP) + NAD+ in the cytosol. enoyl-[acyl-carrier-protein] reductase (NADH) (n-C4:0) (EC 1.3.1.9), encoded by 665953.3.peg.1602.
- Butyryl-ACP (n-C4:0ACP) + H+ + Malonyl-[acyl-carrier protein] → 3-Oxohexanoyl-[acyl-carrier protein] + acyl carrier protein + CO2 in the cytosol. 3-oxoacyl-[acyl-carrier-protein] synthase (n-C6:0) (EC 2.3.1.41), encoded by 665953.3.peg.2092 and 665953.3.peg.902.
- 3-Oxohexanoyl-[acyl-carrier protein] + H+ + NADPH ⇌ (R)-3-Hydroxyhexanoyl-[acyl-carrier protein] + NADP+ in the cytosol. 3-oxoacyl-[acyl-carrier-protein] reductase (n-C6:0) (EC 1.1.1.100), encoded by 665953.3.peg.1186 or 665953.3.peg.3032.
- (R)-3-Hydroxyhexanoyl-[acyl-carrier protein] → H2O + trans-Hex-2-enoyl-[acyl-carrier protein] in the cytosol. 3-hydroxyacyl-[acyl-carrier-protein] dehydratase (n-C6:0) (EC 4.2.1.59), encoded by 665953.3.peg.1631.
- H+ + NADH + trans-Hex-2-enoyl-[acyl-carrier protein] → Hexanoyl-ACP (n-C6:0ACP) + NAD+ in the cytosol. enoyl-[acyl-carrier-protein] reductase (NADH) (n-C6:0) (EC 1.3.1.9), encoded by 665953.3.peg.1602.
- H+ + Hexanoyl-ACP (n-C6:0ACP) + Malonyl-[acyl-carrier protein] → 3-Oxooctanoyl-[acyl-carrier protein] + acyl carrier protein + CO2 in the cytosol. 3-oxoacyl-[acyl-carrier-protein] synthase (n-C8:0) (EC 2.3.1.41), encoded by 665953.3.peg.2092 and 665953.3.peg.902.
- 3-Oxooctanoyl-[acyl-carrier protein] + H+ + NADPH ⇌ (R)-3-Hydroxyoctanoyl-[acyl-carrier protein] + NADP+ in the cytosol. 3-oxoacyl-[acyl-carrier-protein] reductase (n-C8:0) (EC 1.1.1.100), encoded by 665953.3.peg.1186 or 665953.3.peg.3032.
- (R)-3-Hydroxyoctanoyl-[acyl-carrier protein] → H2O + trans-Oct-2-enoyl-[acyl-carrier protein] in the cytosol. 3-hydroxyacyl-[acyl-carrier-protein] dehydratase (n-C8:0) (EC 4.2.1.59), encoded by 665953.3.peg.1631.
- H+ + NADH + trans-Oct-2-enoyl-[acyl-carrier protein] → NAD+ + Octanoyl-ACP (n-C8:0ACP) in the cytosol. enoyl-[acyl-carrier-protein] reductase (NADH) (n-C8:0) (EC 1.3.1.9), encoded by 665953.3.peg.1602.
- H+ + Malonyl-[acyl-carrier protein] + Octanoyl-ACP (n-C8:0ACP) → 3-Oxodecanoyl-[acyl-carrier protein] + acyl carrier protein + CO2 in the cytosol. 3-oxoacyl-[acyl-carrier-protein] synthase (n-C10:0) (EC 2.3.1.41), encoded by 665953.3.peg.2092 and 665953.3.peg.902.
- 3-Oxodecanoyl-[acyl-carrier protein] + H+ + NADPH ⇌ (R)-3-Hydroxydecanoyl-[acyl-carrier protein] + NADP+ in the cytosol. 3-oxoacyl-[acyl-carrier-protein] reductase (n-C10:0) (EC 1.1.1.100), encoded by 665953.3.peg.1186 or 665953.3.peg.3032.
- (R)-3-Hydroxydecanoyl-[acyl-carrier protein] → H2O + trans-Dec-2-enoyl-[acyl-carrier protein] in the cytosol. 3-hydroxyacyl-[acyl-carrier-protein] dehydratase (n-C10:0) (EC 4.2.1.59), encoded by 665953.3.peg.1631.
- H+ + NADH + trans-Dec-2-enoyl-[acyl-carrier protein] → Decanoyl-ACP (n-C10:0ACP) + NAD+ in the cytosol. enoyl-[acyl-carrier-protein] reductase (NADH) (n-C10:0) (EC 1.3.1.9), encoded by 665953.3.peg.1602.
- Decanoyl-ACP (n-C10:0ACP) + H+ + Malonyl-[acyl-carrier protein] → 3-Oxododecanoyl-[acyl-carrier protein] + acyl carrier protein + CO2 in the cytosol. 3-oxoacyl-[acyl-carrier-protein] synthase (n-C12:0) (EC 2.3.1.41), encoded by 665953.3.peg.2092 and 665953.3.peg.902.
- 3-Oxododecanoyl-[acyl-carrier protein] + H+ + NADPH ⇌ (R)-3-Hydroxydodecanoyl-[acyl-carrier protein] + NADP+ in the cytosol. 3-oxoacyl-[acyl-carrier-protein] reductase (n-C12:0) (EC 1.1.1.100), encoded by 665953.3.peg.1186 or 665953.3.peg.3032.
- (R)-3-Hydroxydodecanoyl-[acyl-carrier protein] → H2O + trans-Dodec-2-enoyl-[acyl-carrier protein] in the cytosol. 3-hydroxyacyl-[acyl-carrier-protein] dehydratase (n-C12:0) (EC 4.2.1.59), encoded by 665953.3.peg.1631.
- H+ + NADH + trans-Dodec-2-enoyl-[acyl-carrier protein] → Dodecanoyl-ACP (n-C12:0ACP) + NAD+ in the cytosol. enoyl-[acyl-carrier-protein] reductase (NADH) (n-C12:0) (EC 1.3.1.9), encoded by 665953.3.peg.1602.
- Dodecanoyl-ACP (n-C12:0ACP) + H+ + Malonyl-[acyl-carrier protein] → 3-Oxotetradecanoyl-[acyl-carrier protein] + acyl carrier protein + CO2 in the cytosol. 3-oxoacyl-[acyl-carrier-protein] synthase (n-C14:0) (EC 2.3.1.41), encoded by 665953.3.peg.2092 and 665953.3.peg.902.
- 3-Oxotetradecanoyl-[acyl-carrier protein] + H+ + NADPH ⇌ (R)-3-Hydroxytetradecanoyl-[acyl-carrier protein] + NADP+ in the cytosol. 3-oxoacyl-[acyl-carrier-protein] reductase (n-C14:0) (EC 1.1.1.100), encoded by 665953.3.peg.1186 or 665953.3.peg.3032.
- (R)-3-Hydroxytetradecanoyl-[acyl-carrier protein] → H2O + trans-Tetradec-2-enoyl-[acyl-carrier protein] in the cytosol. 3-hydroxyacyl-[acyl-carrier-protein] dehydratase (n-C14:0) (EC 4.2.1.59), encoded by 665953.3.peg.1631.
- H+ + NADH + trans-Tetradec-2-enoyl-[acyl-carrier protein] → Myristoyl-ACP (n-C14:0ACP) + NAD+ in the cytosol. enoyl-[acyl-carrier-protein] reductase (NADH) (n-C14:0) (EC 1.3.1.9), encoded by 665953.3.peg.1602.
- H+ + Malonyl-[acyl-carrier protein] + Myristoyl-ACP (n-C14:0ACP) → 3-Oxohexadecanoyl-[acyl-carrier protein] + acyl carrier protein + CO2 in the cytosol. 3-oxoacyl-[acyl-carrier-protein] synthase (n-C16:0) (EC 2.3.1.41), encoded by 665953.3.peg.2092 and 665953.3.peg.902.
- 3-Oxohexadecanoyl-[acyl-carrier protein] + H+ + NADPH ⇌ R-3-hydroxypalmitoyl-[acyl-carrier protein] + NADP+ in the cytosol. 3-oxoacyl-[acyl-carrier-protein] reductase (n-C16:0) (EC 1.1.1.100), encoded by 665953.3.peg.1186 or 665953.3.peg.3032.
- R-3-hydroxypalmitoyl-[acyl-carrier protein] → H2O + trans-Hexadec-2-enoyl-[acyl-carrier protein] in the cytosol. 3-hydroxyacyl-[acyl-carrier-protein] dehydratase (n-C16:0) (EC 4.2.1.59), encoded by 665953.3.peg.1631.
- H+ + NADH + trans-Hexadec-2-enoyl-[acyl-carrier protein] → NAD+ + Palmitoyl-ACP (n-C16:0ACP) in the cytosol. enoyl-[acyl-carrier-protein] reductase (NADH) (n-C16:0) (EC 1.3.1.9), encoded by 665953.3.peg.1602.
- H+ + Malonyl-[acyl-carrier protein] + Palmitoyl-ACP (n-C16:0ACP) → 3-Oxooctadecanoyl-[acyl-carrier protein] + acyl carrier protein + CO2 in the cytosol. 3-oxoacyl-[acyl-carrier-protein] synthase (n-C18:0) (EC 2.3.1.41), encoded by 665953.3.peg.2092 and 665953.3.peg.902.
- 3-Oxooctadecanoyl-[acyl-carrier protein] + H+ + NADPH ⇌ (R)-3-Hydroxyoctadecanoyl-[acyl-carrier protein] + NADP+ in the cytosol. 3-oxoacyl-[acyl-carrier-protein] reductase (n-C18:0) (EC 1.1.1.100), encoded by 665953.3.peg.1186 or 665953.3.peg.3032.
- (R)-3-Hydroxyoctadecanoyl-[acyl-carrier protein] → H2O + trans-octadec-2-enoyl-[acyl-carrier protein] in the cytosol. 3-hydroxyacyl-[acyl-carrier-protein] dehydratase (n-C18:0) (EC 4.2.1.59), encoded by 665953.3.peg.1631.
- H+ + NADH + trans-octadec-2-enoyl-[acyl-carrier protein] → NAD+ + Octadecanoyl-ACP (n-C18:0ACP) in the cytosol. enoyl-[acyl-carrier-protein] reductase (NADH) (n-C18:0) (EC 1.3.1.9), encoded by 665953.3.peg.1602.

Genes: 665953.3.peg.1631, 665953.3.peg.1186, 665953.3.peg.3032, 665953.3.peg.2092, 665953.3.peg.902, 665953.3.peg.1602, 665953.3.peg.1943, 665953.3.peg.255, 665953.3.peg.256, 665953.3.peg.257, 665953.3.peg.2868, 665953.3.peg.3033, 665953.3.peg.3715, 665953.3.peg.601, 665953.3.peg.820